One subsystem of AGORA2 Enterococcus faecium EnGen0375, a genome-scale metabolic model of Enterococcus faecium EnGen0375, version 2.01: 3 reactions and 6 genes.

1. Superoxide Dismutase, EC 1.15.1.1
   2 H+ + 2 superoxide => Hydrogen peroxide + O2  (cytosol)
   Genes: I575_RS17835

2. hydrogen peroxide reductase (thioredoxin), EC 1.11.1.7
   Hydrogen peroxide + Reduced thioredoxin => 2 H2O + Oxidized thioredoxin  (cytosol)
   Genes: WP_002330699.1_B or WP_002287818.1 or WP_002330699.1_A or I575_RS05215

3. Hydrogen-Peroxide:Hydrogen-Peroxide Oxidoreductase Ec:1.11.1.6
   2 Hydrogen peroxide => 2 H2O + O2  (cytosol)
   Genes: I575_RS15940 or I575_RS15940

Subsystem: ROS detoxification